A KEGG organism pathway
Organism: Xanthomonas citri pv. citri NT17 (Prokaryotes > Bacteria > other Gammaproteobacteria > Xanthomonas)
Derived from the reference map by orthology, which does not show that the pathway is active here.

[Reaction sequence 1 (genes listed for only part of it)]
Step 1: Acetyl-CoA <=> Acetoacetyl-CoA. 2 Acetyl-CoA <=> CoA + Acetoacetyl-CoA (R00238, EC 2.3.1.9). Catalysed by acetyl-CoA C-acetyltransferase: J169_00326, J169_01489.
Step 2: Acetoacetyl-CoA + Acetyl-CoA => (S)-3-Hydroxy-3-methylglutaryl-CoA. Reaction R01978. No gene is listed for this step.
Step 3: (S)-3-Hydroxy-3-methylglutaryl-CoA => Acetoacetate + Acetyl-CoA. (S)-3-Hydroxy-3-methylglutaryl-CoA <=> Acetyl-CoA + Acetoacetate (R01360, EC 4.1.3.4). Catalysed by hydroxymethylglutaryl-CoA lyase: J169_02004.
Step 4: Acetoacetate <=> (R)-3-Hydroxybutanoate. (R)-3-Hydroxybutanoate + NAD+ <=> Acetoacetate + NADH + H+ (R01361, EC 1.1.1.30). Catalysed by 3-hydroxybutyrate dehydrogenase: J169_02201.
Step 5: From the product of step 3: Acetoacetate => Acetone. Reaction R01366. No gene is listed for this step.

[Further reactions]
  Succinate semialdehyde => Succinate. Succinate semialdehyde + NAD+ + H2O <=> Succinate + NADH + H+ (R00713, EC 1.2.1.16). Catalysed by succinate-semialdehyde dehydrogenase / glutarate-semialdehyde dehydrogenase: J169_02642.
  Succinate semialdehyde => Succinate. Succinate semialdehyde + NADP+ + H2O <=> Succinate + NADPH + H+ (R00714, EC 1.2.1.16, 1.2.1.79). Catalysed by succinate-semialdehyde dehydrogenase / glutarate-semialdehyde dehydrogenase: J169_02642.
  Acetoacetate <=> Acetoacetyl-CoA. Succinyl-CoA + Acetoacetate <=> Succinate + Acetoacetyl-CoA (R00410, EC 2.8.3.5). Catalysed by 3-oxoacid CoA-transferase subunit A: J169_03760; 3-oxoacid CoA-transferase subunit B: J169_03759.
  Succinate <=> Fumarate. Quinone + Succinate <=> Hydroquinone + Fumarate (R02164, EC 1.3.5.1). Catalysed by succinate dehydrogenase flavoprotein subunit: J169_02233; succinate dehydrogenase iron-sulfur subunit: J169_02235; succinate dehydrogenase cytochrome b subunit: J169_02231; succinate dehydrogenase membrane anchor subunit: J169_02232.
  Pyruvate => (S)-2-Acetolactate. (S)-2-Acetolactate + CO2 <=> 2 Pyruvate (R00226, EC 2.2.1.6). Catalysed by acetolactate synthase I/II/III large subunit: J169_03635; acetolactate synthase II small subunit: J169_03636.
  Crotonoyl-CoA => Butanoyl-CoA. Butanoyl-CoA + NAD+ <=> Crotonoyl-CoA + NADH + H+ (R01171, EC 1.3.1.44). Catalysed by enoyl-[acyl-carrier protein] reductase / trans-2-enoyl-CoA reductase (NAD+): J169_00252.
  Crotonoyl-CoA <=> (S)-3-Hydroxybutanoyl-CoA. (S)-3-Hydroxybutanoyl-CoA <=> Crotonoyl-CoA + H2O (R03026, EC 4.2.1.150, 4.2.1.17). Catalysed by short-chain-enoyl-CoA hydratase: J169_01733; 3-hydroxyacyl-CoA dehydrogenase / enoyl-CoA hydratase / 3-hydroxybutyryl-CoA epimerase: J169_01458.
  (S)-3-Hydroxybutanoyl-CoA <=> Acetoacetyl-CoA. (S)-3-Hydroxybutanoyl-CoA + NAD+ <=> Acetoacetyl-CoA + NADH + H+ (R01975, EC 1.1.1.35). Catalysed by 3-hydroxyacyl-CoA dehydrogenase / enoyl-CoA hydratase / 3-hydroxybutyryl-CoA epimerase: J169_01458; 3-hydroxyacyl-CoA dehydrogenase: J169_02169.
  (S)-3-Hydroxybutanoyl-CoA <=> (R)-3-Hydroxybutanoyl-CoA (R03276, EC 5.1.2.3). Catalysed by 3-hydroxyacyl-CoA dehydrogenase / enoyl-CoA hydratase / 3-hydroxybutyryl-CoA epimerase: J169_01458.
  (R)-3-Hydroxybutanoyl-CoA <=> Acetoacetyl-CoA. (R)-3-Hydroxybutanoyl-CoA + NADP+ <=> Acetoacetyl-CoA + NADPH + H+ (R01977, EC 1.1.1.36). Catalysed by acetoacetyl-CoA reductase: J169_03671, J169_02570.
  (R)-3-Hydroxybutanoyl-CoA <=> Poly-beta-hydroxybutyrate. n (R)-3-Hydroxybutanoyl-CoA <=> Poly-beta-hydroxybutyrate + n CoA (R04254, EC 2.3.1.304). Catalysed by poly[(R)-3-hydroxyalkanoate] polymerase subunit PhaC: J169_02204; poly[(R)-3-hydroxyalkanoate] polymerase subunit PhaE: J169_02203.
  Poly-beta-hydroxybutyrate <=> (R)-3-((R)-3-Hydroxybutanoyloxy)butanoate. Poly-beta-hydroxybutyrate + H2O <=> Poly[(R)-3-hydroxybutanoate]x + (R)-3-((R)-3-Hydroxybutanoyloxy)butanoate (R05118, EC 3.1.1.75). Catalysed by poly(3-hydroxybutyrate) depolymerase: J169_01542.
  2-Hydroxyglutarate <=> 2-Hydroxyglutaryl-CoA. Acetyl-CoA + 2-Hydroxyglutarate <=> Acetate + 2-Hydroxyglutaryl-CoA (R04000, EC 2.8.3.12). Catalysed by glutaconate CoA-transferase, subunit A: J169_00482; glutaconate CoA-transferase, subunit B: J169_00483.

Name of this pathway: Butanoate metabolism - Xanthomonas citri pv. citri NT17
KEGG pathway xcn00650
Class: Metabolism > Carbohydrate metabolism
